One subsystem of Path2Models BMID000000141132, a genome-scale metabolic model of Acidithiobacillus ferrivorans SS3: 16 reactions and 24 genes.
The model assigns no subsystems; reactions are grouped by the KEGG pathway of their KEGG reaction, so a group may be only a fragment of its pathway. Arrows are two-way because the pipeline did not curate directions.

1. D-glycero-beta-D-manno-heptose 1,7-bisphosphate 7-phosphohydrolase, EC 3.1.3.82
   D-glycero-beta-D-manno-heptose 1,7-bisphosphate + H2O <=> D-glycero-beta-D-manno-heptose 1-phosphate + phosphate  (intracellular)
   Genes: Acife_2515 or MetaCyc_GH39_2552_MONOMER
   KEGG R05647

2. ATP:D-glycero-beta-D-manno-heptose 1-phosphate adenylyltransferase, EC 2.7.7.70
   H(+) + D-glycero-beta-D-manno-heptose 1-phosphate + ATP <=> diphosphate(3-) + ADP-D-glycero-D-manno-heptose(2-)  (intracellular)
   Genes: MetaCyc_GH39_1781_MONOMER
   KEGG R05644

3. ADP-D-glycero-D-manno-heptose 6-epimerase, EC 5.1.3.20
   ADP-D-glycero-D-manno-heptose(2-) <=> ADP-L-glycero-beta-D-manno-heptose  (intracellular)
   Genes: Acife_1709 or MetaCyc_GH39_1735_MONOMER
   KEGG R05176

4. CTP:3-deoxy-D-manno-octulosonate cytidylyltransferase, EC 2.7.7.38
   H(+) + diphosphate(3-) + CMP-3-deoxy-D-manno-octulosonate <=> CTP(3-) + 3-deoxy-D-manno-octulosonate  (intracellular)
   Genes: Acife_0937 or MetaCyc_GH39_944_MONOMER
   KEGG R03351

5. 3-Deoxy-D-manno-octulosonate-8-phosphate 8-phosphohydrolase, EC 3.1.3.45
   phosphate + 3-deoxy-D-manno-octulosonate <=> 8-phosphonato-3-deoxy-D-manno-oct-2-ulosonate(3-) + H2O  (intracellular)
   Genes: Acife_2907 or MetaCyc_GH39_2958_MONOMER
   KEGG R03350

6. phosphoenolpyruvate:D-arabinose-5-phosphate C-(1-carboxyvinyl)transferase (phosphate-hydrolysing, 2-carboxy-2-oxoethyl-forming), EC 2.5.1.55, 4.1.2.16
   D-arabinose 5-phosphate + H2O + phosphoenolpyruvate <=> 8-phosphonato-3-deoxy-D-manno-oct-2-ulosonate(3-) + phosphate  (intracellular)
   Genes: Acife_1358 or MetaCyc_GH39_1373_MONOMER
   KEGG R03254

7. R05146, EC 2.3.1.-
   (KDO)2-(lauroyl)-lipid IVA + holo-[acyl-carrier protein] <=> a dodecanoyl-[acp] + (KDO)2-lipid IVA  (intracellular)
   Genes: Acife_0117 or Acife_2790
   KEGG R05146

8. CMP-3-deoxy-D-manno-oct-2-ulosonate:(KDO)-lipid IVA 3-deoxy-D-manno-oct-2-ulosonate transferase, EC 2.4.99.13
   H(+) + CMP + (KDO)2-lipid IVA <=> (KDO)-lipid IVA + CMP-3-deoxy-D-manno-octulosonate  (intracellular)
   Genes: Acife_2791
   KEGG R05074, R06285

9. CMP-3-deoxy-D-manno-oct-2-ulosonate:lipid IVA 3-deoxy-D-manno-oct-2-ulosonate transferase, EC 2.4.99.12
   H(+) + (KDO)-lipid IVA + CMP <=> lipid IVA(4-) + CMP-3-deoxy-D-manno-octulosonate  (intracellular)
   Genes: Acife_2791
   KEGG R04658

10. ATP:2,3,2',3'-tetrakis(3-hydroxytetradecanoyl)-D-glucosaminyl-beta-D-1,6-glucosaminyl-alpha-phosphate 4-O'-phosphotransferase, EC 2.7.1.130
   H(+) + lipid IVA(4-) + ADP <=> lipid A disaccharide + ATP  (intracellular)
   Genes: Acife_0935 or MetaCyc_GH39_942_MONOMER
   KEGG R04657

11. UDP-2,3-bis(3-hydroxytetradecanoyl)glucosamine:2,3-bis-(3-hydroxytetradecanoyl)-alpha-D-glucosaminyl-1-phosphate 2,3-bis(3-hydroxytetradecanoyl)-glucosaminyltransferase, EC 2.4.1.182
   H(+) + lipid A disaccharide + UDP <=> UDP-2,3-bis(3-hydroxytetradecanoyl)-D-glucosamine(2-) + lipid X(2-)  (intracellular)
   Genes: Acife_1311 or MetaCyc_GH39_1325_MONOMER
   KEGG R04606

12. UDP-2,3-bis[(3R)-3-hydroxymyristoyl]-alpha-D-glucosamine 2,3-bis[(3R)-3-hydroxymyristoyl]-beta-D-glucosaminyl 1-phosphate phosphohydrolase, EC 3.6.1.54
   2 H(+) + lipid X(2-) + UMP(2-) <=> UDP-2,3-bis(3-hydroxytetradecanoyl)-D-glucosamine(2-) + H2O  (intracellular)
   Genes: Acife_1691 or MetaCyc_GH39_1717_MONOMER
   KEGG R04549

13. (3R)-3-hydroxymyristoyl-[acyl-carrier protein]:UDP-3-O-[(3R)-3-hydroxymyristoyl]-alpha-D-glucosamine N-acetyltransferase, EC 2.3.1.191
   UDP-2,3-bis(3-hydroxytetradecanoyl)-D-glucosamine(2-) + holo-[acyl-carrier protein] <=> (3R)-3-Hydroxytetradecanoyl-[acyl-carrier protein] + UDP-3-O-[(3R)-3-hydroxytetradecanoyl]-D-glucosamine(1-)  (intracellular)
   Genes: Acife_1306
   KEGG R04550

14. (R)-3-Hydroxytetradecanoly-[acyl-carrier-protein]:UDP-N-acetyl-glucosamine 3-O-(3-hydroxytetradecanoyl)transferase, EC 2.3.1.129
   UDP-3-O-[(3R)-3-hydroxytetradecanoyl]-N-acetyl-alpha-D-glucosamine + holo-[acyl-carrier protein] <=> (3R)-3-Hydroxytetradecanoyl-[acyl-carrier protein] + UDP-N-acetyl-alpha-D-glucosamine(2-)  (intracellular)
   Genes: Acife_1308
   KEGG R04567

15. UDP-3-O-[(3R)-3-hydroxymyristoyl]-N-acetylglucosamine amidohydrolase, EC 3.5.1.108
   H2O + UDP-3-O-[(3R)-3-hydroxytetradecanoyl]-N-acetyl-alpha-D-glucosamine <=> UDP-3-O-[(3R)-3-hydroxytetradecanoyl]-D-glucosamine(1-) + acetate  (intracellular)
   Genes: Acife_2805 or MetaCyc_GH39_2855_MONOMER
   KEGG R04587

16. D-glycero-alpha-D-manno-heptose 1,7-bisphosphate 7-phosphohydrolase, EC 3.1.3.83
   H2O + D-glycero-alpha-D-manno-heptose 1,7-bisphosphate <=> D-glycero-alpha-D-manno-heptose 1-phosphate + phosphate  (intracellular)
   Genes: Acife_2515
   KEGG R09771

Genes: Acife_0937, MetaCyc_GH39_944_MONOMER, Acife_2907, MetaCyc_GH39_2958_MONOMER, Acife_0935, MetaCyc_GH39_942_MONOMER, Acife_1311, MetaCyc_GH39_1325_MONOMER, Acife_2515, MetaCyc_GH39_2552_MONOMER, Acife_0117, Acife_2790, Acife_2791, Acife_1709, MetaCyc_GH39_1735_MONOMER, Acife_1691, MetaCyc_GH39_1717_MONOMER, Acife_1358, MetaCyc_GH39_1373_MONOMER, Acife_1306, Acife_2805, MetaCyc_GH39_2855_MONOMER, Acife_1308, MetaCyc_GH39_1781_MONOMER

Subsystem: Lipopolysaccharide biosynthesis